# Cell cycle - yeast - Trichoderma reesei QM6a
KEGG pathway tre04111
Organism: Trichoderma reesei QM6a (Eukaryotes > Fungi > Ascomycetes > Sordariomycetes)
Projected from a reference pathway through KEGG orthologs, so not all of it need apply to this organism.
Class: Cellular Processes > Cell growth and death

Mitotic cell cycle progression is accomplished through a reproducible sequence of events, DNA replication (S phase) and mitosis (M phase) separated temporally by gaps (G1 and G2 phases). G1, S, and G2 phases are collectively known as interphase. In yeast Cdc28 is the catalytic subunit of the cyclin-dependent kinase (CDK). At G1 phase Cdc28 associates with G1-cyclins Cln1 to Cln3, while B-type cyclins Clb1 to Clb6 regulate Cdc28 during S, G2, and M phases. Cln3/Cdc28 activity is required for cells to pass through 'start', the commitment point in G1. When Cln3/Cdc28 accumulates more than a certain threshold, SBF (Swi4/Swi6) and MBF (Mbp1/Swi6) are activated, promoting transcription of Cln1, Cln2, and other genes required for S-phase progression. Cln1 and Cln2 interacting with Cdc28 promote activation of B-type cyclin associated CDK, which drives DNA replication and entry into mitosis. Specifically, Cdc28 association with Clb2 and Clb1 promotes entry into mitosis. Cells suffering from DNA damage, spindle misorientation, or spindle assembly defect do not undergo the metaphase-anaphase transition for chromosome segregation and fail to exit from mitosis. The spindle assembly checkpoint activates Mad2, which in turn prevents chromosome segregation by inhibiting degradation of the securin Pds1. Moreover, Pds1 is phosphorylated and stabilized in response to DNA damage in a Chk1-dependent manner. The spindle checkpoint is also involved in the Cdc14 release from the nucleolus. Cdc14 dephosphorylates Swi5, Sic1, and Cdh1, leading to inhibition of Cdc28 and degradation of cyclin required for mitotic exit.

Interactions and regulation (reference wiring, genes placed by orthology)
- TRIREDRAFT_70875 [TTK] activates TRIREDRAFT_111774 [MAD1] by phosphorylation.
- TRIREDRAFT_111774 [MAD1] dissociates from the complex of TRIREDRAFT_23446 [MAD2] + TRIREDRAFT_109022 [CDC20].
- The complex of TRIREDRAFT_23446 [MAD2] + TRIREDRAFT_109022 [CDC20] activates the complex of TRIREDRAFT_23446 [MAD2] + TRIREDRAFT_109022 [CDC20] + TRIREDRAFT_119548 [BUB3].
- The complex of TRIREDRAFT_23446 [MAD2] + TRIREDRAFT_109022 [CDC20] + TRIREDRAFT_119548 [BUB3] inhibits the complex of TRIREDRAFT_77616 [APC1] group (TRIREDRAFT_77616 [APC1], TRIREDRAFT_2707 [APC2], TRIREDRAFT_66136 [APC3], TRIREDRAFT_54244 [APC4], TRIREDRAFT_59296 [APC5], TRIREDRAFT_60162 [APC6], TRIREDRAFT_22645 [APC8], TRIREDRAFT_61819 [APC10], TRIREDRAFT_62634 [APC11]) + TRIREDRAFT_109022 [CDC20].
- The complex of TRIREDRAFT_77616 [APC1] group + TRIREDRAFT_109022 [CDC20] inhibits TRIREDRAFT_50707 [CDH1] by ubiquitination.
- TRIREDRAFT_64642 [HRAD1] binds TRIREDRAFT_120447 [HRAD17].
- The complex of skp1/TRIREDRAFT_55706 [CUL1]/TRIREDRAFT_121950 [RBX1] + TRIREDRAFT_123324 [CDC4]/TRIREDRAFT_70811 [CDC4] inhibits TRIREDRAFT_56789 [CDC6] by ubiquitination.
- TRIREDRAFT_56789 [CDC6] binds TRIREDRAFT_104683 [ORC1] group (TRIREDRAFT_104683 [ORC1], TRIREDRAFT_27398 [ORC2], TRIREDRAFT_4366 [ORC3], TRIREDRAFT_54710 [ORC4], TRIREDRAFT_67174 [ORC5], TRIREDRAFT_78706 [ORC6]).
- TRIREDRAFT_104683 [ORC1] group binds TRIREDRAFT_63454 [MCM5] group (TRIREDRAFT_63454 [MCM5], TRIREDRAFT_3212 [MCM7], TRIREDRAFT_73646 [MCM4], TRIREDRAFT_5899 [MCM2], TRIREDRAFT_112463 [MCM3], TRIREDRAFT_75063 [MCM6]).
- The complex of TRIREDRAFT_57904 [BUB1] + TRIREDRAFT_119548 [BUB3] activates TRIREDRAFT_109022 [CDC20] by phosphorylation.
- TRIREDRAFT_119548 [BUB3] activates the complex of TRIREDRAFT_23446 [MAD2] + TRIREDRAFT_109022 [CDC20] + TRIREDRAFT_119548 [BUB3].
- TRIREDRAFT_121061 [CHEK2] inhibits TRIREDRAFT_69349 [RFX1_2_3], TRIREDRAFT_102616 [SSN6] and TRIREDRAFT_121940 [TUP1].
- TRIREDRAFT_70266 [CDC28] activates TRIREDRAFT_53484 [SWI6] by phosphorylation.
- TRIREDRAFT_70266 [CDC28] acts indirectly on the complex of TRIREDRAFT_124179 [PHO85] + TRIREDRAFT_52520 [PCL1].
- TRIREDRAFT_70266 [CDC28] activates TRIREDRAFT_53484 [SWI6] by phosphorylation.
- TRIREDRAFT_70266 [CDC28] activates TRIREDRAFT_56789 [CDC6] by phosphorylation.
- TRIREDRAFT_53004 [MIH1] activates TRIREDRAFT_70266 [CDC28] by dephosphorylation.
- TRIREDRAFT_68110 [CKS1] binds TRIREDRAFT_70266 [CDC28].
- TRIREDRAFT_50913 [ESP1] inhibits the complex of TRIREDRAFT_54541 [SMC3] + TRIREDRAFT_102512 [SCC1] + TRIREDRAFT_73501 [STAG1_2].
- TRIREDRAFT_120510 [BUB2] inhibits TRIREDRAFT_106603 [TEM1].
- TRIREDRAFT_55467 [CDC45] binds TRIREDRAFT_63454 [MCM5] group.
- The complex of TRIREDRAFT_65671 [DBF4] + TRIREDRAFT_62169 [CDC7] activates TRIREDRAFT_63454 [MCM5] group by phosphorylation.
- The complex of skp1/TRIREDRAFT_55706 [CUL1]/TRIREDRAFT_121950 [RBX1] + TRIREDRAFT_77795 [MET30] inhibits TRIREDRAFT_67982 [SWE1] by ubiquitination.
- TRIREDRAFT_67982 [SWE1] inhibits the complex of TRIREDRAFT_70266 [CDC28] + TRIREDRAFT_57421 [CLB2] by phosphorylation.
- The complex of TRIREDRAFT_64125 [HSL1] + TRIREDRAFT_107383 [PRMT5] inhibits TRIREDRAFT_67982 [SWE1] by phosphorylation.
- The complex of TRIREDRAFT_77616 [APC1] group + TRIREDRAFT_50707 [CDH1] inhibits TRIREDRAFT_57421 [CLB2] by ubiquitination.
- The complex of TRIREDRAFT_59668 [DBF2] + TRIREDRAFT_55208 [MOB1] activates TRIREDRAFT_27406 [CDC14] by phosphorylation.
- TRIREDRAFT_27406 [CDC14] activates TRIREDRAFT_50707 [CDH1] by dephosphorylation.

Genes
- TRIREDRAFT_70266: hypothetical protein [K04563; EC 2.7.11.22]
- TRIREDRAFT_53484: Hypothetical protein [K06648]
- TRIREDRAFT_5664: DNA-binding domain-containing/ankyrin domain-containing protein [K06647]
- TRIREDRAFT_56789: hypothetical protein [K02213]
- TRIREDRAFT_104683: hypothetical protein [K02603]
- TRIREDRAFT_27398: hypothetical protein [K02604]
- TRIREDRAFT_4366: hypothetical protein [K02605]
- TRIREDRAFT_54710: hypothetical protein [K02606]
- TRIREDRAFT_67174: hypothetical protein [K02607]
- TRIREDRAFT_78706: hypothetical protein [K02608]
- TRIREDRAFT_5899: hypothetical protein [K02540; EC 5.6.2.3]
- TRIREDRAFT_112463: hypothetical protein [K02541; EC 5.6.2.3]
- TRIREDRAFT_73646: hypothetical protein [K02212; EC 5.6.2.3]
- TRIREDRAFT_63454: hypothetical protein [K02209; EC 5.6.2.3]
- TRIREDRAFT_75063: hypothetical protein [K02542; EC 5.6.2.3]
- TRIREDRAFT_3212: hypothetical protein [K02210; EC 5.6.2.3]
- TRIREDRAFT_62169: protein kinase [K02214; EC 2.7.11.1]
- TRIREDRAFT_65671: hypothetical protein [K02309]
- TRIREDRAFT_55467: hypothetical protein [K06628]
- TRIREDRAFT_42249: hypothetical protein [K12412]
- tmk1 (TRIREDRAFT_121539): mitogen activated protein kinase [K04371; EC 2.7.11.24]
- TRIREDRAFT_77616: hypothetical protein [K03348]
- TRIREDRAFT_2707: hypothetical protein [K03349]
- TRIREDRAFT_66136: hypothetical protein [K03350]
- TRIREDRAFT_54244: hypothetical protein [K03351]
- TRIREDRAFT_59296: hypothetical protein [K03352]
- TRIREDRAFT_60162: cell division control protein 16 [K03353]
- TRIREDRAFT_22645: hypothetical protein [K03355]
- TRIREDRAFT_61819: hypothetical protein [K03357]
- TRIREDRAFT_62634: hypothetical protein [K03358]
- TRIREDRAFT_109022: cell division protein [K03363]
- skp1 (TRIREDRAFT_73823): hypothetical protein [K03094]
- TRIREDRAFT_55706: hypothetical protein [K03347]
- TRIREDRAFT_121950: hypothetical protein [K03868; EC 2.3.2.32]
- TRIREDRAFT_27384: hypothetical protein [K03360]
- TRIREDRAFT_123324: hypothetical protein [K03361]
- TRIREDRAFT_70811: hypothetical protein [K03361]
- TRIREDRAFT_52520: hypothetical protein [K06656]
- TRIREDRAFT_124179: hypothetical protein [K06655; EC 2.7.11.22]
- TRIREDRAFT_69437: hypothetical protein [K06659]
- TRIREDRAFT_70875: hypothetical protein [K08866; EC 2.7.12.1]
- TRIREDRAFT_111774: hypothetical protein [K06679]
- TRIREDRAFT_23446: hypothetical protein [K02537]
- TRIREDRAFT_57904: hypothetical protein [K02178; EC 2.7.11.1]
- TRIREDRAFT_119548: hypothetical protein [K02180]
- TRIREDRAFT_107616: hypothetical protein [K02307]
- TRIREDRAFT_78309: hypothetical protein [K02216; EC 2.7.11.1]
- TRIREDRAFT_50913: hypothetical protein [K02365; EC 3.4.22.49]
- TRIREDRAFT_120545: hypothetical protein [K04354]
- TRIREDRAFT_74884: hypothetical protein [K04382; EC 3.1.3.16]
- TRIREDRAFT_21324: hypothetical protein [K03456]
- TRIREDRAFT_120510: hypothetical protein [K02179]
- TRIREDRAFT_106603: ras small GTPase [K06682]
- TRIREDRAFT_59668: protein kinase [K06684; EC 2.7.11.-]
- TRIREDRAFT_55208: hypothetical protein [K06685]
- TRIREDRAFT_27406: Ser/Thr and tyr protein phosphatase [K06639; EC 3.1.3.16, 3.1.3.48]
- TRIREDRAFT_50707: hypothetical protein [K03364]
- TRIREDRAFT_57421: hypothetical protein [K23469]
- TRIREDRAFT_53004: hypothetical protein [K02555; EC 3.1.3.48]
- TRIREDRAFT_68110: hypothetical protein [K02219]
- TRIREDRAFT_67982: protein kinase [K03114; EC 2.7.11.1]
- TRIREDRAFT_77795: hypothetical protein [K10259]
- TRIREDRAFT_81219: hypothetical protein [K18669; EC 2.7.12.1]
- TRIREDRAFT_64125: hypothetical protein [K02515; EC 2.7.11.-]
- TRIREDRAFT_107383: hypothetical protein [K02516; EC 2.1.1.320]
- TRIREDRAFT_64642: hypothetical protein [K02830; EC 3.1.11.2]
- TRIREDRAFT_120447: hypothetical protein [K06662]
- TRIREDRAFT_108533: hypothetical protein [K11272]
- TRIREDRAFT_121061: SMAD/FHA protein kinase [K06641; EC 2.7.11.1]
- TRIREDRAFT_69349: hypothetical protein [K09173]
- TRIREDRAFT_102616: hypothetical protein [K06665]
- TRIREDRAFT_121940: hypothetical protein [K06666]
- TRIREDRAFT_54541: hypothetical protein [K06669]
- TRIREDRAFT_102512: hypothetical protein [K06670]
- TRIREDRAFT_73501: hypothetical protein [K06671]
- TRIREDRAFT_72158: DNA repair and meiosis protein [K06672]
- TRIREDRAFT_2269: hypothetical protein [K06674]
- TRIREDRAFT_68875: hypothetical protein [K06675]
- TRIREDRAFT_25703: hypothetical protein [K06676]
- TRIREDRAFT_122144: hypothetical protein [K06677]
- TRIREDRAFT_61692: hypothetical protein [K06678]
